RAW264_7_v3 (chebaleksandr/MACROPHAGE_BI_2018): Endoplasmic Reticular
Organism: Mus musculus
31 reactions and 1 gene.

- 7-Dehydrocholesterol [endoplasmic_reticulum] <-> 7-Dehydrocholesterol [cytoplasm]. Cholesterol precursor intracellular transport, no gene assigned.
- S-Adenosyl-L-homocysteine [cytoplasm] <-> S-Adenosyl-L-homocysteine [endoplasmic_reticulum]. S-Adenosyl-L-homocysteine intracellular diffusion, no gene assigned.
- S-Adenosyl-L-methionine [cytoplasm] <-> S-Adenosyl-L-methionine [endoplasmic_reticulum]. S-Adenosyl-L-methionine intracellular diffusion, no gene assigned.
- Choline [endoplasmic_reticulum] <-> Choline [cytoplasm]. Choline intracellular transport, no gene assigned.
- CO2 [cytoplasm] <-> CO2 [endoplasmic_reticulum]. CO2 endoplasmic reticular transport via diffusion, no gene assigned.
- Estradiol [endoplasmic_reticulum] <-> Estradiol [cytoplasm]. Estradiol intracellular transport, no gene assigned.
- Estrone [endoplasmic_reticulum] <-> Estrone [cytoplasm]. Estrone intracellular transport, no gene assigned.
- FADH2 [cytoplasm] -> FADH2 [endoplasmic_reticulum]. FADH2 transporter, endoplasmic reticulum, no gene assigned.
- FAD [endoplasmic_reticulum] -> FAD [cytoplasm]. FAD transporter, endoplasmic reticulum, no gene assigned.
- Formate [cytoplasm] <-> Formate [endoplasmic_reticulum]. FOR transporter, endoplasmic reticulum, no gene assigned.
- D-Glucose 6-phosphate [cytoplasm] <-> D-Glucose 6-phosphate [endoplasmic_reticulum]. Glucose 6 phosphate endoplasmic reticular transport via diffusion, encoded by Slc37a4.
- D-glucurono-6;3-lactone [cytoplasm] <-> D-glucurono-6;3-lactone [endoplasmic_reticulum]. D-glucurono-6,3-lactone transport, endoplasmic reticulum, no gene assigned.
- D-Glucuronate [cytoplasm] -> D-Glucuronate [endoplasmic_reticulum]. Glucuronate endoplasmic reticular transport, no gene assigned.
- D-Glucose [cytoplasm] <-> D-Glucose [endoplasmic_reticulum]. Glucose transport, endoplasmic reticulum, no gene assigned.
- L-Gulono-1;4-lactone [cytoplasm] -> L-Gulono-1;4-lactone [endoplasmic_reticulum]. Gulonolactone endoplasmic reticular transport, no gene assigned.
- L-Gulonate [endoplasmic_reticulum] -> L-Gulonate [cytoplasm]. L-gulonate endoplasmic reticular export, no gene assigned.
- H2O [cytoplasm] <-> H2O [endoplasmic_reticulum]. H2O endoplasmic reticulum transport, no gene assigned.
- Hexadecanoate (n-C16:0) [endoplasmic_reticulum] -> Hexadecanoate (n-C16:0) [cytoplasm]. Palmitate ER export, no gene assigned.
- H+ [cytoplasm] <-> H+ [endoplasmic_reticulum]. H transporter, endoplasmic reticulum, no gene assigned.
- NADH [cytoplasm] -> NADH [endoplasmic_reticulum]. NADH transporter, endoplasmic reticulum, no gene assigned.
- NADPH [cytoplasm] -> NADPH [endoplasmic_reticulum]. NADPH transporter, endoplasmic reticulum, no gene assigned.
- NADP+ [endoplasmic_reticulum] -> NADP+ [cytoplasm]. NADP transporter, endoplasmic reticulum, no gene assigned.
- NAD+ [endoplasmic_reticulum] -> NAD+ [cytoplasm]. NAD transporter, endoplasmic reticulum, no gene assigned.
- O2 [cytoplasm] <-> O2 [endoplasmic_reticulum]. O2  transport  endoplasmic reticulum, no gene assigned.
- phosphatidic acid (homo sapiens) [cytoplasm] <-> phosphatidic acid (homo sapiens) [endoplasmic_reticulum]. Phosphatidate scramblase, no gene assigned.
- Phosphatidylcholine (homo sapiens) [cytoplasm] <-> Phosphatidylcholine (homo sapiens) [endoplasmic_reticulum]. Phosphatidylcholine scramblase, no gene assigned.
- phosphatidylethanolamine (homo sapiens) [cytoplasm] <-> phosphatidylethanolamine (homo sapiens) [endoplasmic_reticulum]. Phosphatidylethanolamine scramblase, no gene assigned.
- Phosphate [endoplasmic_reticulum] <-> Phosphate [cytoplasm]. Phosphate transport, endoplasmic reticulum, encoded by Slc37a4.
- Diphosphate [cytoplasm] <-> Diphosphate [endoplasmic_reticulum]. Diphosphate transporter, endoplasmic reticulum, no gene assigned.
- Sphingosine [cytoplasm] <-> Sphingosine [endoplasmic_reticulum]. Sphingosine intracellular transport, no gene assigned.
- Sphingosine 1-phosphate [cytoplasm] <-> Sphingosine 1-phosphate [endoplasmic_reticulum]. Sphingosine-1-phosphate transport, no gene assigned.